Methane metabolism in Candidatus Arthromitus sp. SFB-mouse-Yit
Subsystem of Path2Models BMID000000142189, a genome-scale metabolic model of Candidatus Arthromitus sp. SFB-mouse-Yit. It holds 15 reactions and 11 genes.
The model assigns no subsystems; reactions are grouped by the KEGG pathway of their KEGG reaction, so a group may be only a fragment of its pathway. Arrows are two-way because the pipeline did not curate directions.

1. D-fructose-1,6-bisphosphate D-glyceraldehyde-3-phosphate-lyase (glycerone-phosphate-forming), EC 4.1.2.13
   D-fructofuranose 1,6-bisphosphate(4-) <=> D-glyceraldehyde 3-phosphate + glycerone phosphate  (intracellular)
   Genes: MOUSESFB_1223

2. 2-Phospho-D-glycerate 2,3-phosphomutase, EC 5.4.2.1, 5.4.2.4
   3-phospho-D-glycerate <=> 2-phospho-D-glycerate  (intracellular)
   Genes: MOUSESFB_0177

3. 2-phospho-D-glycerate hydro-lyase (phosphoenolpyruvate-forming), EC 4.2.1.11
   H2O + phosphoenolpyruvate <=> 2-phospho-D-glycerate  (intracellular)
   Genes: MOUSESFB_0178

4. ATP:D-fructose-6-phosphate 1-phosphotransferase, EC 2.7.1.11
   H(+) + D-fructofuranose 1,6-bisphosphate(4-) + ADP <=> ATP + beta-D-fructofuranose 6-phosphate(2-)  (intracellular)
   Genes: MOUSESFB_0083 or MOUSESFB_1144

5. D-Fructose-1,6-bisphosphate 1-phosphohydrolase, EC 3.1.3.11
   H2O + D-fructofuranose 1,6-bisphosphate(4-) <=> beta-D-fructofuranose 6-phosphate(2-) + phosphate  (intracellular)
   Genes: MOUSESFB_0083 or MOUSESFB_1144

6. acetyl-CoA:phosphate acetyltransferase, EC 2.3.1.8
   CoA + acetyl phosphate(2-) <=> acetyl-CoA(4-) + phosphate  (intracellular)
   Genes: MOUSESFB_0585

7. pyruvate:ferredoxin 2-oxidoreductase (CoA-acetylating), EC 1.2.7.-, 1.2.7.1
   H(+) + CO(2) + reduced ferredoxin + acetyl-CoA(4-) <=> CoA + oxidized ferredoxin + pyruvate  (intracellular)
   Genes: MOUSESFB_0521

8. ATP:pyruvate,water phosphotransferase, EC 2.7.9.2
   H2O + pyruvate + ATP <=> 2 H(+) + AMP + phosphoenolpyruvate + phosphate  (intracellular)
   Genes: MOUSESFB_0084

9. ATP:acetate phosphotransferase, EC 2.7.2.1, 2.7.2.15
   acetyl phosphate(2-) + ADP <=> acetate + ATP  (intracellular)
   Genes: MOUSESFB_0586

10. methanol:NAD+ oxidoreductase, EC 1.1.1.244
   H(+) + NADH(2-) + formaldehyde <=> methanol + NAD(+)  (intracellular)
   Genes: MOUSESFB_1085

11. Methanol:oxygen oxidereductase, EC 1.1.3.13
   hydrogen peroxide + formaldehyde <=> methanol + dioxygen  (intracellular)
   Genes: MOUSESFB_1085

12. methanol:ferricytochrome-c oxidoreductase, EC 1.1.2.7
   2 H(+) + 2 ferrocytochrome c + formaldehyde <=> methanol + 2 ferricytochrome c  (intracellular)
   Genes: MOUSESFB_1085

13. 5,10-Methylenetetrahydrofolate:glycine hydroxymethyltransferase, EC 2.1.2.1
   (6R)-5,10-methylenetetrahydrofolate + H2O + glycine <=> L-serine + (6S)-5,6,7,8-tetrahydrofolate  (intracellular)
   Genes: MOUSESFB_0796

14. 5,10-methylenetetrahydromethanopterin:glycine hydroxymethyltransferase, EC 2.1.2.-, 2.1.2.1
   H2O + glycine + 5,10-methylenetetrahydromethanopterin(3-) <=> L-serine + 5,6,7,8-tetrahydromethanopterin(3-)  (intracellular)
   Genes: MOUSESFB_0796

15. L-Serine:glyoxylate aminotransferase, EC 2.6.1.45
   L-serine + glyoxylate <=> glycine + 3-hydroxypyruvate  (intracellular)
   Genes: MOUSESFB_0796